One subsystem of AGORA2 Cutibacterium acnes HL059PA2, a genome-scale metabolic model of Cutibacterium acnes HL059PA2, version 2.01: 30 reactions and 31 genes.

1. 4-amino-4-deoxychorismate synthase, EC 2.6.1.85
   chorismate + L-glutamine => 4-amino-4-deoxychorismate + L-glutamate  (cytosol)
   Genes: 765092.3.2158_21_22.peg or 765092.3.2158_21_22.peg

2. 4-aminobenzoate synthase, EC 4.1.3.38
   4-amino-4-deoxychorismate => 4-Aminobenzoate + H+ + Pyruvate  (cytosol)
   Genes: 765092.3.317.peg

3. dihydropteroate synthase, EC 2.5.1.15
   2-Amino-4-hydroxy-6-hydroxymethyl-7,8-dihydropteridine + 4-Aminobenzoate => Dihydropteroate + H2O  (cytosol)
   Genes: (HMPREF9590_RS08255 or WP_002517047.1) or WP_002516846.1

4. dihydrofolate synthase, EC 6.3.2.12
   ATP + Dihydropteroate + L-glutamate => ADP + 7,8-Dihydrofolate + H+ + phosphate  (cytosol)
   Genes: 765092.3.1479_11_19.peg

5. dihydrofolate reductase, EC 1.5.1.3
   7,8-Dihydrofolate + NADP+ <=> Folate + NADPH  (cytosol)
   Genes: HMPREF9590_RS00955

6. Dihydrofolate Reductase, EC 1.5.1.3
   7,8-Dihydrofolate + H+ + NADPH <=> NADP+ + 5,6,7,8-Tetrahydrofolate  (cytosol)
   Genes: 765092.3.2184_12.peg

7. 5-Formyltetrahydrofolate:L-glutamate N-formiminotransferase
   5-formyltetrahydrofolate(2-) + L-glutamate <=> H+ + N-Formyl-L-glutamate + 5,6,7,8-Tetrahydrofolate  (cytosol)
   Genes: WP_002517988.1 or HMPREF9590_RS0111435

8. TetrahydrofolateL-glutamate gamma-ligase (ADP-forming), EC 6.3.2.17
   ATP + L-glutamate + 5,6,7,8-Tetrahydrofolate => ADP + H+ + phosphate + Tetrahydrofolyl-[Glu](2)  (cytosol)
   Genes: 765092.3.1479_11_19.peg

9. Formate-Tetrahydrofolate Ligase, EC 6.3.2.17
   ATP + Formate + 5,6,7,8-Tetrahydrofolate => 10-Formyltetrahydrofolate + ADP + phosphate  (cytosol)
   Genes: HMPREF9590_RS07180 or WP_032496461.1

10. Folylpolyglutamate Synthetase (10Fthf), EC 6.3.2.17
   10-Formyltetrahydrofolate + ATP + 4 L-glutamate => 10-formyltetrahydrofolate-[Glu](5) + ADP + 3 H2O + H+ + phosphate  (cytosol)
   Genes: HMPREF9590_RS04245 and HMPREF9590_RS04245

11. formyltetrahydrofolate deformylase, EC 3.5.1.10
   10-Formyltetrahydrofolate + H2O => Formate + H+ + 5,6,7,8-Tetrahydrofolate  (cytosol)
   Genes: WP_002516034.1 or HMPREF9590_RS00640

12. Glutamate formiminotransferase (EC 2.1.2.5) @ Glutamate formyltransferase
   5-Formiminotetrahydrofolate + L-glutamate <=> N-Formimidoyl-L-glutamate + H+ + 5,6,7,8-Tetrahydrofolate  (cytosol)
   Genes: HMPREF9590_RS0111435 or WP_002517988.1

13. Glycine Cleavage System, EC 2.1.2.10
   Glycine + NAD+ + 5,6,7,8-Tetrahydrofolate => CO2 + 5,10-Methylenetetrahydrofolate + NADH + Ammonium  (cytosol)
   Genes: WP_002515979.1 or HMPREF9590_RS00605

14. methylenetetrahydrofolate reductase NADPH2, EC 1.5.1.20
   5-Methyltetrahydrofolate + NADP+ <=> 2 H+ + 5,10-Methylenetetrahydrofolate + NADPH  (cytosol)
   Genes: HMPREF9590_RS04645

15. Methylenetetrahydrofolate Dehydrogenase (NADP), EC 1.5.1.5
   5,10-Methylenetetrahydrofolate + NADP+ <=> 5,10-Methenyltetrahydrofolate + NADPH  (cytosol)
   Genes: HMPREF9590_RS00625 and HMPREF9590_RS00625

16. aminomethyltransferase
   5-formyltetrahydrofolate(2-) + H+ <=> H2O + 5,10-Methenyltetrahydrofolate  (cytosol)
   Genes: HMPREF9590_RS00605 or WP_002515979.1

17. Methenyltetrahydrofolate Cyclohydrolase, EC 3.5.4.9
   H2O + 5,10-Methenyltetrahydrofolate <=> 10-Formyltetrahydrofolate + H+  (cytosol)
   Genes: (HMPREF9590_RS07180 or WP_032496461.1) or (HMPREF9590_RS00625 and HMPREF9590_RS00625)

18. rxn03005
   N2-Formyl-N1-(5-phospho-D-ribosyl)glycinamide + 2 H+ + 5,6,7,8-Tetrahydrofolate <=> N1-(5-Phospho-D-ribosyl)glycinamide + H2O + 5,10-Methenyltetrahydrofolate  (cytosol)
   Genes: WP_002515979.1 or HMPREF9590_RS00605

19. dihydropteroate synthase, EC 2.5.1.15
   2-Amino-4-hydroxy-6-hydroxymethyl-7,8-dihydropteridine diphosphate + 4-Aminobenzoate => Dihydropteroate + Diphosphate  (cytosol)
   Genes: 765092.3.608.peg

20. alkaline phosphatase (Dihydroneopterin), EC 3.1.3.1
   7,8-dihydroneopterin 3-triphosphate(4-) + 3 H2O => Dihydroneopterin + 2 H+ + 3 phosphate  (cytosol)
   Genes: WP_002515785.1 or WP_002524882.1 or WP_002515940.1 or WP_002515873.1

21. dihydroneopterin aldolase, EC 4.1.2.25
   Dihydroneopterin => 2-Amino-4-hydroxy-6-hydroxymethyl-7,8-dihydropteridine + glycolaldehyde  (cytosol)
   Genes: 765092.3.607_7.peg

22. 2-amino-4-hydroxy-6-hydroxymethyldihydropteridine diphosphokinase, EC 2.7.6.3
   2-Amino-4-hydroxy-6-hydroxymethyl-7,8-dihydropteridine + ATP => 2-Amino-4-hydroxy-6-hydroxymethyl-7,8-dihydropteridine diphosphate + AMP + H+  (cytosol)
   Genes: 765092.3.606.peg

23. Meso-diaminopimelate D-dehydrogenase, EC 1.4.1.16
   meso-2,6-Diaminoheptanedioate + H2O + NADP+ <=> H+ + L-2-Amino-6-oxopimelate + NADPH + Ammonium  (cytosol)
   Genes: 765092.3.1925.peg

24. Dihydroneopterin triphosphate pyrophosphatase, EC 3.6.1.-
   7,8-dihydroneopterin 3-triphosphate(4-) + H2O => Dihydroneopterin monophosphate + H+ + Diphosphate  (cytosol)

25. Dihydroneopterin monophosphate dephosphorylase, EC 3.6.1.-
   Dihydroneopterin monophosphate + H2O => Dihydroneopterin + phosphate  (cytosol)

26. 5-Formethyltetrahydrofolate Cyclo-Ligase, EC 6.3.3.2
   5-formyltetrahydrofolate(2-) + ATP => ADP + 5,10-Methenyltetrahydrofolate + phosphate  (cytosol)
   Genes: (WP_002517401.1 or HMPREF9590_RS09270) or HMPREF9590_RS09990

27. GTP 7, 8-8, 9-Dihydrolase, EC 3.5.4.16
   GTP + H2O => Formamidopyrimidine nucleoside triphosphate  (cytosol)
   Genes: HMPREF9590_RS08220

28. Formamidopyrimidine Nucleoside Triphosphate 7, 8-8, 9-Dihydrolase, EC 3.5.4.16
   Formamidopyrimidine nucleoside triphosphate + H2O => 2,5-Diaminopyrimidine nucleoside triphosphate + Formate + H+  (cytosol)
   Genes: HMPREF9590_RS08220

29. GTP 7, 8-8, 9-Dihydrolase, EC 3.5.4.16
   2,5-Diaminopyrimidine nucleoside triphosphate => 2,5-Diamino-6-(5-triphosphoryl-3,4-trihydroxy-2-oxopentyl)- amino-4-oxopyrimidine  (cytosol)
   Genes: HMPREF9590_RS08220

30. 2-Amino-4-Hydroxy-6- (Erythro-1, 2, 3-Trihydroxypropyl) Dihydropteridine Triphosphate 7, 8-8, 9-Dihydrolase, EC 3.5.4.16
   7,8-dihydroneopterin 3-triphosphate(4-) + H2O => 2,5-Diamino-6-(5-triphosphoryl-3,4-trihydroxy-2-oxopentyl)- amino-4-oxopyrimidine  (cytosol)
   Genes: HMPREF9590_RS08220

Subsystem: Folate metabolism